GCA_001729785.1 (dienerlab/2026_strain_course): IMPSYN-HIGH-HCO3
Organism: an organism or community that the file does not name
6 reactions and 4 genes.

1. N6-(1,2-dicarboxyethyl)AMP AMP-lyase (fumarate-forming) (rxn00800_c0), EC 4.3.2.2
   Adenylosuccinate <=> AMP + Fumarate  (cytosol)
   Genes: CP017183_1_1624

2. 1-(5'-Phosphoribosyl)-5-amino-4-(N-succinocarboxamide)-imidazole AMP-lyase (rxn03136_c0), EC 4.3.2.2
   SAICAR <=> H+ + Fumarate + AICAR  (cytosol)
   Genes: CP017183_1_1624

3. 10-Formyltetrahydrofolate:5'-phosphoribosyl-5-amino-4-imidazolecarboxamide formyltransferase (rxn03137_c0), EC 2.1.2.3
   10-Formyltetrahydrofolate + AICAR <=> Tetrahydrofolate + FAICAR  (cytosol)
   Genes: CP017183_1_259

4. IMP 1,2-hydrolase (decyclizing) (rxn00832_c0), EC 3.5.4.10
   H2O + IMP <=> FAICAR  (cytosol)
   Genes: CP017183_1_259

5. NCAIR synthetase and NCAIR mutase (rxn05229_c0), EC 6.3.4.18
   ATP + H2CO3 + AIR => Phosphate + H+ + ADP + 5'-Phosphoribosyl-4-carboxy-5-aminoimidazole  (cytosol)
   Genes: CP017183_1_1023

6. 1-(5-Phosphoribosyl)-5-amino-4-carboxyimidazole:L-aspartate ligase (ADP-forming) (rxn03147_c0), EC 6.3.2.6
   ATP + L-Aspartate + 5'-Phosphoribosyl-4-carboxy-5-aminoimidazole => Phosphate + H+ + ADP + SAICAR  (cytosol)
   Genes: CP017183_1_3078

Genes: CP017183_1_1624, CP017183_1_259, CP017183_1_3078, CP017183_1_1023